Fluorobenzoate degradation - Sphingobium fuliginis ATCC 27551
KEGG pathway sufl00364
Organism: Sphingobium fuliginis ATCC 27551 (Prokaryotes > Bacteria > Alphaproteobacteria > Sphingobium)
Derived from the reference map by orthology, which does not show that the pathway is active here.
Only part of this genome's gene assignments is listed here.
Class: Metabolism > Xenobiotics biodegradation and metabolism

Reactions
- 5-Fluoromuconolactone => 2-Maleylacetate. 5-Fluoromuconolactone + H2O <=> 2-Maleylacetate + Hydrofluoric acid (R08120, EC 3.1.1.45). Catalysed by carboxymethylenebutenolidase: FIL70_15835.
- 4-Fluoromuconolactone => 2-Maleylacetate. 4-Fluoromuconolactone + H2O <=> 2-Maleylacetate + Hydrofluoric acid (R08121, EC 3.1.1.45). Catalysed by carboxymethylenebutenolidase: FIL70_15835.
